Ubiquinone and other terpenoid-quinone biosynthesis in Salmonella enterica subsp enterica serovar Typhimurium str STm2
Subsystem of AGORA2 Salmonella enterica subsp enterica serovar Typhimurium str STm2, a genome-scale metabolic model of Salmonella enterica subsp enterica serovar Typhimurium str STm2, version 2.01. It holds 24 reactions and 18 genes.

1. oxidoreductase, EC 1.14.13.-
   2-Octaprenyl-3-methyl-6-methoxy-1,4-benzoquinone + NADPH + O2 → H2O + NADP+ + 2-Octaprenyl-3-methyl-5-hydroxy-6-methoxy-1,4-benzoquinone  (cytosol)
   Genes: 1218144.3.735_16.peg

2. 3-demethylubiquinone-9 3-o-methyltransferase, EC 2.1.1.64
   S-Adenosyl-L-methionine + 2-Octaprenyl-3-methyl-5-hydroxy-6-methoxy-1,4-benzoquinone ⇌ S-Adenosyl-L-homocysteine + Ubiquinone-8  (cytosol)
   Genes: 1218144.3.2422_11.peg or 1218144.3.2422_11.peg

3. S-adenosylmethione:2-demthylmenaquinone methyltransferase (menaquinone 8)
   2-Demethylmenaquinone 8 + S-Adenosyl-L-methionine ⇌ S-Adenosyl-L-homocysteine + H+ + Menaquinone 8  (cytosol)
   Genes: 1218144.3.4086.peg

4. S-adenosylmethione:2-demthylmenaquinole methyltransferase (menaquinone 8), EC 2.1.1.163
   2-Demethylmenaquinol 8 + S-Adenosyl-L-methionine → S-Adenosyl-L-homocysteine + H+ + Menaquinol 8  (cytosol)

5. Chorismate pyruvate lyase, EC 4.1.3.40
   chorismate → 4-hydroxybenzoate + Pyruvate  (cytosol)
   Genes: 1218144.3.4354_1.peg

6. Hydroxybenzoate octaprenyltransferase, EC 2.5.1.39
   4-hydroxybenzoate + all-trans-Octaprenyl diphosphate → 3-Octaprenyl-4-hydroxybenzoate + Diphosphate  (cytosol)
   Genes: 1218144.3.4355_4.peg

7. Octaprenyl-hydroxybenzoate decarboxylase, EC 4.1.1.-
   3-Octaprenyl-4-hydroxybenzoate + H+ → 2-Octaprenylphenol + CO2  (cytosol)
   Genes: 1218144.3.4094_6.peg

8. R04987, EC 1.14.13.-
   2-Octaprenylphenol + H+ + NADPH + O2 → 2-Octaprenyl-6-hydroxyphenol + H2O + NADP+  (cytosol)
   Genes: 1218144.3.3137.peg

9. 2-octaprenyl-6-hydroxyphenol methylase, EC 2.1.1.222, 2.1.1.64
   2-Octaprenyl-6-hydroxyphenol + S-Adenosyl-L-methionine → 2-Octaprenyl-6-methoxyphenol + S-Adenosyl-L-homocysteine + H+  (cytosol)
   Genes: 1218144.3.2422_11.peg or 1218144.3.2422_11.peg

10. 2-octaprenyl-6-methoxyphenol hydroxylase, EC 1.14.13.-
   2-Octaprenyl-6-methoxyphenol + O2 → 2-Octaprenyl-6-methoxy-1,4-benzoquinone + H2O  (cytosol)
   Genes: 1218144.3.3139.peg

11. 2-octaprenyl-6-methoxyphenol hydroxylase (anaerobic), EC 1.14.13.-
   2-Octaprenyl-6-methoxyphenol + 2 ATP + 3 H2O + NAD+ → 2-Octaprenyl-6-methoxy-1,4-benzoquinol + 2 ADP + 3 H+ + NADH + 2 phosphate  (cytosol)

12. 2-Octaprenyl-6-methoxy-benzoquinol methylase, EC 2.1.1.201
   2-Octaprenyl-6-methoxy-1,4-benzoquinol + S-Adenosyl-L-methionine → 2-Octaprenyl-3-methyl-6-methoxy- 1,4-benzoquinol + S-Adenosyl-L-homocysteine + H+  (cytosol)

13. 2-Octaprenyl-3-methyl-6-methoxy-1,4-benzoquinol hydroxylase (anaerobic), EC 1.14.13.-
   2-Octaprenyl-3-methyl-6-methoxy- 1,4-benzoquinol + 2 ATP + 3 H2O + NAD+ → 2-Octaprenyl-3-methyl-5-hydroxy-6-methoxy-1,4-benzoquinol + 2 ADP + 3 H+ + NADH + 2 phosphate  (cytosol)

14. 3-Dimethylubiquinonol 3-methyltransferase, EC 2.1.1.64
   2-Octaprenyl-3-methyl-5-hydroxy-6-methoxy-1,4-benzoquinol + S-Adenosyl-L-methionine → S-Adenosyl-L-homocysteine + H+ + Ubiquinol-8  (cytosol)

15. 2-Octaprenylphenol hydroxylase (anaerobic)
   2-Octaprenylphenol + 2 ATP + 3 H2O + NAD+ → 2-Octaprenyl-6-hydroxyphenol + 2 ADP + 3 H+ + NADH + 2 phosphate  (cytosol)

16. isochorismate synthase, EC 5.4.99.6
   chorismate ⇌ Isochorismate  (cytosol)
   Genes: 1218144.3.2457.peg

17. 2-succinyl-5-enolpyruvyl-6-hydroxy-3-cyclohexene-1-carboxylic-acid synthase, EC 2.2.1.9
   2-Oxoglutarate + H+ + Isochorismate → 2-Succinyl-5-enolpyruvyl-6-hydroxy-3-cyclohexene-1-carboxylate + CO2  (cytosol)
   Genes: 1218144.3.2456.peg

18. 2-succinyl-6-hydroxy-2,4-cyclohexadiene-1-carboxylate synthase, EC 4.2.99.20
   2-Succinyl-5-enolpyruvyl-6-hydroxy-3-cyclohexene-1-carboxylate → 2-Succinyl-6-hydroxy-2,4-cyclohexadiene-1-carboxylate + Pyruvate  (cytosol)
   Genes: 1218144.3.2455.peg

19. O-succinylbenzoate-CoA synthase, EC 4.2.1.-
   2-Succinyl-6-hydroxy-2,4-cyclohexadiene-1-carboxylate → H2O + o-Succinylbenzoate  (cytosol)
   Genes: 1218144.3.2453.peg

20. o-succinylbenzoate-CoA ligase, EC 6.2.1.26
   ATP + CoA + o-Succinylbenzoate → AMP + Diphosphate + O-Succinylbenzoyl-CoA  (cytosol)
   Genes: 1218144.3.2452.peg

21. 1,4-dihydroxy-2-naphthoyl-CoA synthase
   H+ + O-Succinylbenzoyl-CoA → 1,4-Dihydroxy-2-naphthoyl-CoA + H2O  (cytosol)
   Genes: B572_RS12035 or B572_RS07960

22. 1,4-dihydroxy-2-naphthoyl-CoA hydrolase
   1,4-Dihydroxy-2-naphthoyl-CoA + H2O → CoA + 1,4-Dihydroxy-2-naphthoate + H+  (cytosol)
   Genes: 1218144.3.1382.peg

23. 1,4-dihydroxy-2-naphthoate octaprenyltransferase
   1,4-Dihydroxy-2-naphthoate + all-trans-Octaprenyl diphosphate → 2-Demethylmenaquinone 8 + CO2 + H+ + Diphosphate  (cytosol)
   Genes: 1218144.3.4211.peg

24. naphthoate synthase, EC 4.1.3.36
   O-Succinylbenzoyl-CoA → CoA + 1,4-Dihydroxy-2-naphthoate  (cytosol)
   Genes: 1218144.3.2454.peg